R_gnavus (DriesClose/Validation-PaRMMoSaHN): salidroside biosynthesis
Organism: an organism or community that the file does not name
37 reactions and 10 genes.

- H+ + L-Tyrosine -> CO2 + Tyramine in the cytosol. L-tyrosine carboxy-lyase (tyramine-forming) (EC 4.1.1.28, 4.1.1.25), encoded by BPNJPA_01635.
- H2O + O2 + Tyramine -> H2O2 + NH3 + 4-Hydroxyphenylacetaldehyde in the cytosol. Tyramine:oxygen oxidoreductase(deaminating)(flavin-containing) (EC 1.4.3.4, 1.4.3.9), encoded by BPNJPA_01110.
- NAD + Tyrosol <-> H+ + NADH + 4-Hydroxyphenylacetaldehyde in the cytosol. 4-Hydroxyphenylethanol:NAD+ oxidoreductase (EC 1.1.1.1), encoded by BPNJPA_00800.
- NAD + Ethanol <-> H+ + NADH + Acetaldehyde in the cytosol. Ethanol:NAD+ oxidoreductase (EC 1.1.1.1), encoded by BPNJPA_00800.
- NAD + Glycerol <-> H+ + NADH + D-Glyceraldehyde in the cytosol. Glycerol:NAD+ oxidoreductase (EC 1.1.1.1), encoded by BPNJPA_00280 or BPNJPA_00800 or BPNJPA_09320 or BPNJPA_12300.
- H+ + L-Dopa -> CO2 + Dopamine in the cytosol. 3,4-Dihydroxy-L-phenylalanine carboxy-lyase (EC 4.1.1.28, 4.1.1.25), encoded by BPNJPA_01635.
- H2O + O2 + Dopamine -> H2O2 + NH3 + Protocatechuatealdehyde in the cytosol. 4-(2-Aminoethyl)-1,2-benzenediol:oxygen oxidoreductase(deaminating)(flavin-containing) (EC 1.4.3.4, 1.4.3.9), encoded by BPNJPA_01110.
- NAD + Retinol <-> H+ + NADH + Retinal in the cytosol. Retinol:NAD+ oxidoreductase (EC 1.1.1.1), encoded by BPNJPA_00800.
- H2O + O2 + Tryptamine -> H2O2 + NH3 + Indoleacetaldehyde in the cytosol. Tryptamine:oxygen oxidoreductase(deaminating)(flavin-containing) (EC 1.4.3.4, 1.4.3.9), encoded by BPNJPA_01110.
- H+ + NADH + Propanal <-> NAD + Optal in the cytosol. Propane-1,3-diol:NAD+ 1-oxidoreductase (EC 1.1.1.1), encoded by BPNJPA_00800 or BPNJPA_01710 or BPNJPA_07535 or BPNJPA_09015 or BPNJPA_12475.
- H2O + O2 + Aminoacetone -> H2O2 + NH3 + 2-Oxopropanal in the cytosol. Aminoacetone:oxygen oxidoreductase(deaminating)(flavin-containing) (EC 1.4.3.4, 1.4.3.9), encoded by BPNJPA_01110.
- H2O + O2 + Arterenol -> H2O2 + NH3 + 3,4-Dihydroxymandelaldehyde in the cytosol. 4-[(1R)-2-Amino-1-hydroxyethyl]-1,2-benzenediol:oxygen oxidoreductase(deaminating)(flavin-containing) (EC 1.4.3.4, 1.4.3.9), encoded by BPNJPA_01110.
- NAD + 3,4-Dihydroxyphenylethyleneglycol <-> H+ + NADH + 3,4-Dihydroxymandelaldehyde in the cytosol. 3,4-Dihydroxyphenylethyleneglycol:NAD+ oxidoreductase (EC 1.1.1.1), encoded by BPNJPA_00800.
- NAD + 2-phenylethanol <-> H+ + NADH + alpha-Tolualdehyde in the cytosol. Phenylethylalcohol:NAD+ oxidoreductase (EC 1.1.1.1), encoded by BPNJPA_00800.
- H2O + O2 + Phenethylamine -> H2O2 + NH3 + alpha-Tolualdehyde in the cytosol. Phenethylamine:oxygen oxidoreductase (deaminating) (EC 1.4.3.4, 1.4.3.9), encoded by BPNJPA_01110.
- H2O + O2 + Serotonin -> H2O2 + NH3 + 5-Hydroxyindoleacetaldehyde in the cytosol. 5-Hydroxytryptamine:oxygen oxidoreductase(deaminating)(flavin-containing) (EC 1.4.3.4, 1.4.3.9), encoded by BPNJPA_01110.
- H2O + O2 + L-Adrenaline -> H2O2 + Methanamine + 3,4-Dihydroxymandelaldehyde in the cytosol. 4-[(1R)-1-Hydroxy-2-(methylamino)ethyl]-1,2-benzenediol:oxygen oxidoreductase(deaminating)(flavin-containing) (EC 1.4.3.4, 1.4.3.9), encoded by BPNJPA_01110.
- H2O + O2 + N-Acetylputrescine -> H2O2 + NH3 + N4-Acetylaminobutanal in the cytosol. N-Acetylputrescine:oxygen oxidoreductase(deaminating)(flavin-containing) (EC 1.4.3.4, 1.4.3.9), encoded by BPNJPA_01110.
- H2O + O2 + 3-Methylhistamine -> H2O2 + NH3 + Methylimidazoleacetaldehyde in the cytosol. N-Methylhistamine:oxygen oxidoreductase (deaminating) (copper-containing) (EC 1.4.3.4, 1.4.3.9), encoded by BPNJPA_01110.
- NAD + 5beta-Cholestane-3alpha,7alpha,26-triol <-> H+ + NADH + 3alpha,7alpha-Dihydroxy-5beta-cholestan-26-al in the cytosol. rxn03282 (EC 1.1.1.1), encoded by BPNJPA_00800.
- H2O + O2 + 3-Methoxytyramine -> H2O2 + NH3 + 3-Methoxy-4-hydroxyphenylacetaldehyde in the cytosol. 3-Methoxytyramine:oxygen oxidoreductase (deaminating) (copper-containing) (EC 1.4.3.4, 1.4.3.9), encoded by BPNJPA_01110.
- H2O + O2 + L-Normetanephrine -> H2O2 + NH3 + 3-Methoxy-4-hydroxyphenylglycolaldehyde in the cytosol. L-Normetanephrine:oxygen oxidoreductase (deaminating) (copper-containing) (EC 1.4.3.4, 1.4.3.9), encoded by BPNJPA_01110.
- H2O + O2 + L-Metanephrine -> H2O2 + Methanamine + 3-Methoxy-4-hydroxyphenylglycolaldehyde in the cytosol. L-Metanephrine:oxygen oxidoreductase (deaminating) (flavin-containing) (EC 1.4.3.4, 1.4.3.9), encoded by BPNJPA_01110.
- O2 + 3-Hydroxykynurenamine -> H2O2 + NH3 + Quinoline-4,8-diol in the cytosol. 3-Hydroxykynurenamine:oxygen oxidoreductase(deaminating)(flavin-containing) (EC 1.4.3.4, 1.4.3.9), encoded by BPNJPA_01110.
- O2 + 5-Hydroxykynurenamine -> H2O2 + NH3 + Quinoline-4,6-diol in the cytosol. 5-Hydroxykynurenamine:oxygen oxidoreductase(deaminating)(flavin-containing) (EC 1.4.3.4, 1.4.3.9), encoded by BPNJPA_01110.
- NAD + Isoamyl alcohol <-> H+ + NADH + 3-Methylbutanal in the cytosol. 3-Methylbutanol:NAD(P) oxidoreductase (EC 1.1.1.1), encoded by BPNJPA_00800.
- NAD + 1-Naphthalenemethanol <-> H+ + NADH + 1-Naphthaldehyde in the cytosol. 1-hydroxymethylnaphthalene:NAD+ oxidoreductase (EC 1.1.1.1), encoded by BPNJPA_00800.
- NAD + (2-Naphthyl)methanol <-> H+ + NADH + 2-Naphthaldehyde in the cytosol. (2-naphthyl)methanol:NAD+ oxidoreductase (EC 1.1.1.1), encoded by BPNJPA_00800.
- H+ + NADH + Chloral hydrate -> H2O + NAD + Trichloroethanol in the cytosol. Trichloroethanol:NAD+ oxidoreductase (EC 1.1.1.1), encoded by BPNJPA_00800.
- H+ + NADH + Aldophosphamide <-> NAD + Alcophosphamide in the cytosol. alcophosphamide:NAD+ oxidoreductase (EC 1.1.1.1), encoded by BPNJPA_00800.
- NAD + 2-Phenyl-1,3-propanediol monocarbamate <-> H+ + NADH + 3-Carbamoyl-2-phenylpropionaldehyde in the cytosol. 2-phenyl-1,3-propanediol monocarbamate:NAD+ oxidoreductase (EC 1.1.1.1), encoded by BPNJPA_00800.
- NAD + 4-Hydroxy-5-phenyltetrahydro-1,3-oxazin-2-one <-> H+ + NADH + 5-Phenyl-1,3-oxazinane-2,4-dione in the cytosol. 4-hydroxy-5-phenyltetrahydro-1,3-oxazin-2-one:NAD+ oxidoreductase (EC 1.1.1.1), encoded by BPNJPA_00800.
- H2O + O2 + Didemethylcitalopram -> H2O2 + NH3 + Citalopram aldehyde in the cytosol. didemethylcitalopram:oxygen oxidoreductase(deaminating)(flavin-containing) (EC 1.4.3.4, 1.4.3.9), encoded by BPNJPA_01110.
- H2O + O2 + Citalopram -> H2O2 + Citalopram aldehyde + (CH3)2NH in the cytosol. Citalopram:oxygen oxidoreductase(deaminating)(flavin-containing) (EC 1.4.3.4, 1.4.3.9), encoded by BPNJPA_01110.
- H2O + O2 + Demethylcitalopram -> H2O2 + Methanamine + Citalopram aldehyde in the cytosol. Demethylcitalopram:oxygen oxidoreductase(deaminating)(flavin-containing) (EC 1.4.3.4, 1.4.3.9), encoded by BPNJPA_01110.
- NAD + trans-3-Chloro-2-propene-1-ol <-> H+ + NADH + 3-Chloroallyl aldehyde in the cytosol. trans-3-Chloro-2-propene-1-ol:NAD+ oxidoreductase (EC 1.1.1.1), encoded by BPNJPA_00800.
- NAD + cis-3-Chloro-2-propene-1-ol <-> H+ + NADH + cis-3-Chloroallyl aldehyde in the cytosol. cis-3-Chloro-2-propene-1-ol:NAD+ oxidoreductase (EC 1.1.1.1), encoded by BPNJPA_00800.

Genes: BPNJPA_01635, BPNJPA_00800, BPNJPA_00280, BPNJPA_09320, BPNJPA_12300, BPNJPA_01110, BPNJPA_01710, BPNJPA_07535, BPNJPA_09015, BPNJPA_12475